Cardiolipin Biosynthesis CL(a-15:0/17:0/i-17:0/18:0) (SMP0224546)

Organism: Homo sapiens
Category: Metabolite Pathway / Metabolic

Summary:
Cardiolipin (CL) is an important component of the inner mitochondrial membrane where it constitutes about 20% of the total lipid composition. It is essential for the optimal function of numerous enzymes that are involved in mitochondrial energy metabolism (Wikipedia). Cardiolipin biosynthesis occurs mainly in the mitochondria, but there also exists an alternative synthesis route for CDP-diacylglycerol that takes place in the endoplasmic reticulum. This second route may supplement this pathway. All membrane-localized enzymes are coloured dark green in the image. First, dihydroxyacetone phosphate (or glycerone phosphate) from glycolysis is used by the cytosolic enzyme glycerol-3-phosphate dehydrogenase [NAD(+)] to synthesize sn-glycerol 3-phosphate. Second, the mitochondrial outer membrane enzyme glycerol-3-phosphate acyltransferase esterifies an acyl-group to the sn-1 position of sn-glycerol 3-phosphate to form 1-acyl-sn-glycerol 3-phosphate (lysophosphatidic acid or LPA). Third, the enzyme 1-acyl-sn-glycerol-3-phosphate acyltransferase converts LPA into phosphatidic acid (PA or 1,2-diacyl-sn-glycerol 3-phosphate) by esterifying an acyl-group to the sn-2 position of the glycerol backbone. PA is then transferred to the inner mitochondrial membrane to continue cardiolipin synthesis. Fourth, magnesium-dependent phosphatidate cytidylyltransferase catalyzes the conversion of PA into CDP-diacylglycerol. Fifth, CDP-diacylglycerol--glycerol-3-phosphate 3-phosphatidyltransferase synthesizes phosphatidylglycerophosphate (PGP). Sixth, phosphatidylglycerophosphatase and protein-tyrosine phosphatase dephosphorylates PGP to form phosphatidylglycerol (PG). Last, cardiolipin synthase catalyzes the synthesis of cardiolipin by transferring a phosphatidyl group from a second CDP-diacylglycerol to PG. It requires a divalent metal cation cofactor.

References:
PMID 16678169, PMID 21173190, PMID 22409430, PMID 18238778, PMID 24549054, PMID 7772607, PMID 14702039, PMID 17974005